One subsystem of EMBL GEMs Inquilinus limosus DSM 16000, a genome-scale metabolic model of Inquilinus limosus DSM 16000: 3 reactions and 7 genes.
The model file names no subsystems; reactions are grouped by the subsystem or pathway that their identifiers have in BiGG, VMH, KEGG or MetaCyc, so a group may be only a fragment of its pathway.

- Choline + NAD+ -> Betaine aldehyde + H+ + NADH in the cytosol. Choline dehydrogenase (EC 1.1.1.1), encoded by WP_026870448.1 or WP_026872868.1 or WP_064742219.1.
- D-Alanine + H2O + O2 -> Hydrogen peroxide + Ammonium + Pyruvate in the cytosol. D amino acid oxidase (EC 1.4.3.3), encoded by WP_081688500.1.
- L-Alanine + Reduced glutathione -> Cys-Gly + 5 L Glutamyl L alanine in the cytosol. G glutamyltransferase (EC 2.3.2.2), encoded by WP_034851633.1 or (WP_026869593.1 and WP_034853508.1).

Subsystem: Other Amino Acid Metabolism